. (ModelSEED/MicrobiomeNotebooks): Pyrimidine metabolism
Organism: Clostridiales bacterium
60 reactions and 47 genes.
The model file names no subsystems; reactions are grouped by the subsystem or pathway that their identifiers have in BiGG, VMH, KEGG or MetaCyc, so a group may be only a fragment of its pathway.

1. ATP:CMP phosphotransferase, EC 2.7.4.14, 2.7.4.25
   ATP + CMP + H+ <=> ADP + CDP  (cytosol)
   Genes: HJBCNJ_12075 or HJBCNJ_18235

2. ATP:dCMP phosphotransferase, EC 2.7.4.14, 2.7.4.25
   ATP + H+ + dCMP <=> ADP + dCDP  (cytosol)
   Genes: HJBCNJ_12075 or HJBCNJ_18235

3. dCTP:cytidine 5'-phosphotransferase, EC 2.7.1.48
   dCTP + Cytidine <=> CMP + H+ + dCDP  (cytosol)
   Genes: HJBCNJ_00710 or HJBCNJ_05235 or HJBCNJ_01100

4. dCTP:uridine 5'-phosphotransferase, EC 2.7.1.48
   Uridine + dCTP <=> H+ + UMP + dCDP  (cytosol)
   Genes: HJBCNJ_00710 or HJBCNJ_05235 or HJBCNJ_01100

5. dATP:uridine 5'-phosphotransferase, EC 2.7.1.48
   dATP + Uridine <=> H+ + UMP + dADP  (cytosol)
   Genes: HJBCNJ_00710 or HJBCNJ_05235 or HJBCNJ_01100

6. Uridine 5'-monophosphate phosphohydrolase, EC 3.1.3.5
   H2O + UMP => Phosphate + Uridine  (cytosol)
   Genes: HJBCNJ_15315 or HJBCNJ_20785

7. dTTP:uridine 5'-phosphotransferase, EC 2.7.1.48
   Uridine + TTP => H+ + UMP + dTDP  (cytosol)
   Genes: HJBCNJ_00710 or HJBCNJ_05235 or HJBCNJ_01100

8. dGTP:uridine 5'-phosphotransferase, EC 2.7.1.48
   dGTP + Uridine <=> H+ + UMP + dGDP  (cytosol)
   Genes: HJBCNJ_00710 or HJBCNJ_05235 or HJBCNJ_01100

9. ATP:UMP phosphotransferase, EC 2.7.4.14, 2.7.4.22, 2.7.4.4
   ATP + H+ + UMP <=> ADP + UDP  (cytosol)
   Genes: HJBCNJ_11705

10. dUTP:uridine 5'-phosphotransferase, EC 2.7.1.48
   Uridine + dUTP <=> H+ + UMP + dUDP  (cytosol)
   Genes: HJBCNJ_00710 or HJBCNJ_05235 or HJBCNJ_01100

11. ITP:uridine 5'-phosphotransferase, EC 2.7.1.48
   ITP + Uridine <=> H+ + IDP + UMP  (cytosol)
   Genes: HJBCNJ_00710 or HJBCNJ_05235

12. ITP:cytidine 5'-phosphotransferase, EC 2.7.1.48
   ITP + Cytidine <=> CMP + H+ + IDP  (cytosol)
   Genes: HJBCNJ_00710 or HJBCNJ_05235

13. dUTP:cytidine 5'-phosphotransferase, EC 2.7.1.48
   dUTP + Cytidine <=> CMP + H+ + dUDP  (cytosol)
   Genes: HJBCNJ_00710 or HJBCNJ_05235 or HJBCNJ_01100

14. ATP:dUMP phosphotransferase, EC 2.7.4.4, 2.7.4.9
   ATP + H+ + dUMP <=> ADP + dUDP  (cytosol)
   Genes: HJBCNJ_02975

15. dGTP:cytidine 5'-phosphotransferase, EC 2.7.1.48
   dGTP + Cytidine <=> CMP + H+ + dGDP  (cytosol)
   Genes: HJBCNJ_00710 or HJBCNJ_05235 or HJBCNJ_01100

16. ATP:dTMP phosphotransferase, EC 2.7.4.12, 2.7.4.13, 2.7.4.9
   ATP + H+ + dTMP <=> ADP + dTDP  (cytosol)
   Genes: HJBCNJ_02975

17. ATP:dTDP phosphotransferase, EC 2.7.4.6
   ATP + dTDP => ADP + TTP  (cytosol)

18. dTTP:cytidine 5'-phosphotransferase, EC 2.7.1.48
   TTP + Cytidine => CMP + H+ + dTDP  (cytosol)
   Genes: HJBCNJ_00710 or HJBCNJ_05235 or HJBCNJ_01100

19. UTP:uridine 5'-phosphotransferase, EC 2.7.1.48
   UTP + Uridine => UDP + H+ + UMP  (cytosol)
   Genes: HJBCNJ_00710 or HJBCNJ_05235 or HJBCNJ_01100

20. Uridine:phosphate alpha-D-ribosyltransferase, EC 2.4.2.2, 2.4.2.3
   Phosphate + Uridine <=> Uracil + Ribose 1-phosphate  (cytosol)
   Genes: HJBCNJ_21885

21. uracil hydro-lyase (adding D-ribose 5-phosphate;pseudouridine-5'-phosphate-forming), EC 3.2.-.-, 4.2.1.70
   Uracil + ribose-5-phosphate => H2O + Pseudouridine 5'-phosphate  (cytosol)
   Genes: HJBCNJ_17170 or HJBCNJ_00530 or HJBCNJ_01200 or HJBCNJ_00555 or HJBCNJ_06780

22. UMP:diphosphate phospho-alpha-D-ribosyltransferase, EC 2.4.2.9
   Uracil + PRPP => PPi + H+ + UMP  (cytosol)
   Genes: HJBCNJ_11425

23. deoxyuridine:orthophosphate 2-deoxy-D-ribosyltransferase, EC 2.4.2.1, 2.4.2.23, 2.4.2.3
   Phosphate + Deoxyuridine <=> Uracil + deoxyribose-1-phosphate  (cytosol)
   Genes: HJBCNJ_14215 or HJBCNJ_14925

24. GTP:uridine 5'-phosphotransferase, EC 2.7.1.48
   GTP + Uridine => GDP + H+ + UMP  (cytosol)
   Genes: HJBCNJ_00710 or HJBCNJ_05235

25. ATP:uridine 5'-phosphotransferase, EC 2.7.1.48
   ATP + Uridine => ADP + H+ + UMP  (cytosol)
   Genes: HJBCNJ_00710 or HJBCNJ_05235

26. dATP:cytidine 5'-phosphotransferase, EC 2.7.1.48
   dATP + Cytidine <=> CMP + H+ + dADP  (cytosol)
   Genes: HJBCNJ_00710 or HJBCNJ_05235 or HJBCNJ_01100

27. 2'-Deoxycytidine 5'-monophosphate phosphohydrolase, EC 3.1.3.-, 3.1.3.5
   H2O + dCMP => Phosphate + Deoxycytidine  (cytosol)
   Genes: HJBCNJ_15315 or HJBCNJ_20785

28. Deoxycytidine aminohydrolase, EC 3.5.4.14, 3.5.4.5
   H2O + H+ + Deoxycytidine => NH3 + Deoxyuridine  (cytosol)
   Genes: HJBCNJ_00720 or HJBCNJ_07660 or HJBCNJ_14960

29. ATP:deoxyuridine 5'-phosphotransferase, EC 2.7.1.21
   ATP + Deoxyuridine => ADP + H+ + dUMP  (cytosol)
   Genes: HJBCNJ_02255

30. 2'-Deoxyuridine 5'-monophosphate phosphohydrolase, EC 3.1.3.5
   H2O + dUMP => Phosphate + Deoxyuridine  (cytosol)
   Genes: HJBCNJ_15315 or HJBCNJ_20785

31. 5,10-Methylenetetrahydrofolate:dUMP C-methyltransferase, EC 2.1.1.45
   5-10-Methylenetetrahydrofolate + dUMP => dTMP + Dihydrofolate  (cytosol)
   Genes: HJBCNJ_03515

32. Thymidylate 5'-phosphohydrolase, EC 3.1.3.35, 3.1.3.5
   H2O + dTMP => Phosphate + Thymidine  (cytosol)
   Genes: HJBCNJ_15315 or HJBCNJ_20785

33. ATP:thymidine 5'-phosphotransferase, EC 2.7.1.21
   ATP + Thymidine => ADP + H+ + dTMP  (cytosol)
   Genes: HJBCNJ_02255

34. dCMP aminohydrolase, EC 3.5.4.12
   H2O + H+ + dCMP => NH3 + dUMP  (cytosol)
   Genes: HJBCNJ_14960

35. (S)-Dihydroorotate amidohydrolase, EC 3.5.2.3
   H2O + S-Dihydroorotate <=> H+ + N-Carbamoyl-L-aspartate  (cytosol)
   Genes: HJBCNJ_22085

36. 2',3'-Cyclic CMP 3'-nucleotidohydrolase, EC 3.1.4.16
   H2O + 2',3'-Cyclic CMP => H+ + 3'-CMP  (cytosol)
   Genes: HJBCNJ_04795 or HJBCNJ_07300 or HJBCNJ_11065 or HJBCNJ_11120

37. ATP:pseudouridine 5'-phosphotransferase, EC 2.7.1.83
   ATP + Pseudouridine => ADP + H+ + Pseudouridine 5'-phosphate  (cytosol)
   Genes: HJBCNJ_17160

38. Cytidine-5'-monophosphate phosphohydrolase, EC 3.1.3.5, 3.1.3.91
   H2O + CMP => Phosphate + Cytidine  (cytosol)
   Genes: HJBCNJ_15315 or HJBCNJ_20785

39. GTP:cytidine 5'-phosphotransferase, EC 2.7.1.-, 2.7.1.48
   GTP + Cytidine => GDP + CMP + H+  (cytosol)
   Genes: HJBCNJ_00710 or HJBCNJ_05235

40. ATP:cytidine 5'-phosphotransferase, EC 2.7.1.-, 2.7.1.213, 2.7.1.48
   ATP + Cytidine => ADP + CMP + H+  (cytosol)
   Genes: HJBCNJ_00710 or HJBCNJ_05235

41. UTP:cytidine 5'-phosphotransferase, EC 2.7.1.48
   UTP + Cytidine => UDP + CMP + H+  (cytosol)
   Genes: HJBCNJ_00710 or HJBCNJ_05235

42. Cytidine aminohydrolase, EC 3.5.4.5
   H2O + H+ + Cytidine => NH3 + Uridine  (cytosol)
   Genes: HJBCNJ_00720 or HJBCNJ_07660 or HJBCNJ_14960

43. 2',3'-Cyclic UMP 3'-nucleotidohydrolase, EC 3.1.4.16
   H2O + 2',3'-Cyclic UMP => H+ + 3'-UMP  (cytosol)
   Genes: HJBCNJ_04795 or HJBCNJ_07300 or HJBCNJ_11065 or HJBCNJ_11120

44. P1,P4-bis(5'-uridyl)-tetraphosphate uridylohydrolase, EC 3.6.1.17
   H2O + UppppU => UTP + H+ + UMP  (cytosol)
   Genes: HJBCNJ_02990

45. Uridine triphosphate pyrophosphohydrolase, EC 3.6.1.19, 3.6.1.8
   H2O + UTP => PPi + 2 H+ + UMP  (cytosol)
   Genes: HJBCNJ_14910

46. UTP:L-glutamine amido-ligase (ADP-forming), EC 6.3.4.2
   H2O + ATP + L-Glutamine + UTP => ADP + Phosphate + L-Glutamate + CTP + 2 H+  (cytosol)
   Genes: HJBCNJ_15975 or HJBCNJ_21275

47. 2'-Deoxyuridine 5'-triphosphate:oxydized-thioredoxin 2'-oxidoreductase, EC 1.17.4.2
   CTP + trdrd => H2O + dCTP + trdox  (cytosol)
   Genes: HJBCNJ_05305 or HJBCNJ_09255

48. NADPH:oxidized-thioredoxin oxidoreductase, EC 1.6.4.5, 1.8.1.9
   NADPH + H+ + trdox <=> NADP + trdrd  (cytosol)
   Genes: HJBCNJ_10760 or HJBCNJ_10765 or HJBCNJ_12340 or HJBCNJ_18210

49. 2'-Deoxyuridine 5'-triphosphate:oxydized-thioredoxin 2'-oxidoreductase, EC 1.17.4.2
   UTP + trdrd => H2O + dUTP + trdox  (cytosol)
   Genes: HJBCNJ_05305 or HJBCNJ_09255

50. dUTP nucleotidohydrolase, EC 3.6.1.19, 3.6.1.23
   H2O + dUTP => PPi + 2 H+ + dUMP  (cytosol)
   Genes: HJBCNJ_00725

51. CTP diphosphohydrolase (diphosphate-forming), EC 3.6.1.-, 3.6.1.65, 3.6.1.8
   H2O + CTP => PPi + CMP + 2 H+  (cytosol)
   Genes: HJBCNJ_14910

52. UTP:ammonia ligase(ADP-forming), EC 6.3.4.2
   ATP + NH3 + UTP => ADP + Phosphate + CTP + 2 H+  (cytosol)
   Genes: HJBCNJ_15975 or HJBCNJ_21275

53. hydrogen-carbonate:L-glutamine amido-ligase (ADP-forming, carbamate-phosphorylating), EC 6.3.5.5
   H2O + 2 ATP + L-Glutamine + H2CO3 => 2 ADP + Phosphate + L-Glutamate + 2 H+ + Carbamoylphosphate  (cytosol)
   Genes: HJBCNJ_09450 and HJBCNJ_09445

54. Carbamoyl-phosphate:L-aspartate carbamoyltransferase, EC 2.1.3.2
   L-Aspartate + Carbamoylphosphate => Phosphate + H+ + N-Carbamoyl-L-aspartate  (cytosol)
   Genes: HJBCNJ_19285

55. (S)-dihydroorotate:NAD+ oxidoreductase, EC 1.3.1.14, 1.3.3.2
   NAD + S-Dihydroorotate <=> NADH + H+ + Orotate  (cytosol)
   Genes: HJBCNJ_00735

56. Orotidine-5'-phosphate:diphosphate phospho-alpha-D-ribosyl-transferase, EC 2.4.2.10
   PRPP + Orotate => PPi + H+ + Orotidylic acid  (cytosol)
   Genes: HJBCNJ_03345

57. orotidine-5'-phosphate carboxy-lyase (UMP-forming), EC 4.1.1.23
   H+ + Orotidylic acid => CO2 + UMP  (cytosol)
   Genes: HJBCNJ_22080

58. 5,6-Dihydrouracil amidohydrolase, EC 3.5.2.2
   H2O + Hydrouracil => H+ + 3-Ureidopropanoate  (cytosol)
   Genes: HJBCNJ_03445

59. 5,6-Dihydrothymine amidohydrolase, EC 3.5.2.2
   H2O + Dihydrothymine => H+ + 3-Ureidoisobutyrate  (cytosol)
   Genes: HJBCNJ_03445

60. ATP:UDP phosphotransferase, EC 2.7.4.6
   ATP + UDP => ADP + UTP  (cytosol)